One subsystem of KBase model GCF_000143965.1, a genome-scale metabolic model of Desulfarculus baarsii DSM 2075: 15 reactions and 25 genes.
The model file names no subsystems; reactions are grouped by the subsystem or pathway that their identifiers have in BiGG, VMH, KEGG or MetaCyc, so a group may be only a fragment of its pathway.

- NAD + 2-methyl-3-hydroxy-butyryl-CoA ⇌ NADH + H+ + 2-Methylacetoacetyl-CoA in the cytosol. (2S,3S)-3-hydroxy-2-methylbutanoyl-CoA:NAD+ oxidoreductase (EC 1.1.1.178, 1.1.1.35), encoded by DEBA_RS09295 and DEBA_RS00425 and DEBA_RS04875 and DEBA_RS12240 and DEBA_RS05540.
- Acetyl-CoA + Propionyl-CoA ⇌ CoA + 2-Methylacetoacetyl-CoA in the cytosol. acetyl-CoA:propanoyl-CoA 2-C-acetyltransferase (EC 2.3.1.16, 2.3.1.9), encoded by DEBA_RS00435 and DEBA_RS06450 and DEBA_RS01270 and DEBA_RS09300 and DEBA_RS15650 and DEBA_RS12235 and DEBA_RS06455.
- Dihydrolipoamide + Isobutyryl-CoA ⇌ CoA + S-(2-Methylpropionyl)-dihydrolipoamide in the cytosol. 2-methylpropanoyl-CoA:enzyme N6-(dihydrolipoyl)lysine S-(2-methylpropanoyl)transferase (EC 2.3.1.168), encoded by DEBA_RS14890.
- 2-Oxoglutarate + L-Isoleucine ⇌ L-Glutamate + 3MOP in the cytosol. L-Isoleucine:2-oxoglutarate aminotransferase (EC 2.6.1.42), encoded by DEBA_RS04245.
- 2-Oxoglutarate + L-Valine ⇌ L-Glutamate + 3-Methyl-2-oxobutanoate in the cytosol. L-Valine:2-oxoglutarate aminotransferase (EC 2.6.1.42, 2.6.1.6), encoded by DEBA_RS04245.
- 2-Oxoglutarate + L-Leucine ⇌ L-Glutamate + 4MOP in the cytosol. L-Leucine:2-oxoglutarate aminotransferase (EC 2.6.1.42, 2.6.1.6, 2.6.1.67), encoded by DEBA_RS04245.
- H2O + Methacrylyl-CoA ⇌ (S)-3-Hydroxyisobutyryl-CoA in the cytosol. (S)-3-Hydroxyisobutyryl-CoA hydro-lyase (EC 4.2.1.17), encoded by DEBA_RS14405 and DEBA_RS05560 and DEBA_RS16275 and DEBA_RS05480 and DEBA_RS02645 and DEBA_RS15115 and DEBA_RS00425 and DEBA_RS12215.
- 2-methyl-3-hydroxy-butyryl-CoA ⇌ H2O + Tiglyl-CoA in the cytosol. (2S,3S)-3-Hydroxy-2-methylbutanoyl-CoA hydro-liase (EC 4.2.1.17), encoded by (DEBA_RS14405 and DEBA_RS05560 and DEBA_RS16275 and DEBA_RS05480 and DEBA_RS02645 and DEBA_RS15115 and DEBA_RS00425 and DEBA_RS12215) or DEBA_RS09295.
- L-methylmalonyl-CoA ⇌ D-methylmalonyl-CoA in the cytosol. Methylmalonyl-CoA epimerase (EC 5.1.99.1), encoded by DEBA_RS03455.
- L-methylmalonyl-CoA ⇌ Succinyl-CoA in the cytosol. (R)-Methylmalonyl-CoA CoA-carbonylmutase (EC 5.4.99.2), encoded by DEBA_RS03890 and DEBA_RS04425.
- ATP + H2CO3 + Dimethylacryloyl-CoA ⇌ ADP + Phosphate + H+ + 3-Methylglutaconyl-CoA in the cytosol. 3-Methylcrotonoyl-CoA:carbon-dioxide ligase (ADP-forming) (EC 6.4.1.4), encoded by DEBA_RS16255.
- Dihydrolipoamide + 2-Methylbutyryl-CoA ⇌ CoA + S-(2-Methylbutanoyl)-dihydrolipoamide-E in the cytosol. (S)-2-methylbutanoyl-CoA:enzyme N6-(dihydrolipoyl)lysine S-(2-methylbutanoyl)transferase (EC 2.3.1.168), encoded by DEBA_RS14890.
- FADH2 + Dimethylacryloyl-CoA → FAD + H+ + Isovaleryl-CoA in the cytosol. 3-Methylbutanoyl-CoA:(acceptor) 2,3-oxidoreductase (EC 1.3.8.4, 1.3.99.10, 1.3.99.3), no gene assigned.
- Dihydrolipoamide + Isovaleryl-CoA ⇌ CoA + S-(3-Methylbutanoyl)-dihydrolipoamide-E in the cytosol. 3-methylbutanoyl-CoA:enzyme N6-(dihydrolipoyl)lysine S-(3-methylbutanoyl)transferase (EC 2.3.1.168), encoded by DEBA_RS14890.
- HMG-CoA → H2O + 3-Methylglutaconyl-CoA in the cytosol. (S)-3-Hydroxy-3-methylglutaryl-CoA hydro-lyase (trans-3-methylglutaconyl-CoA-forming) (EC 4.2.1.18), no gene assigned.

Subsystem: Valine, leucine and isoleucine degradation